One subsystem of model_project_jg_please_work (BioSystemsUM/biomeneco), a genome-scale metabolic model of an organism or community that the file does not name: 12 reactions and 11 genes.

- L-Homoserine + NADP+ <-> NADPH + L-Aspartate 4-semialdehyde + H+ in the inlasmic. L-Homoserine + NADP+ <=> L-Aspartate 4-semialdehyde + NADPH + H+ (EC 1.1.1.3), encoded by WP_010873552.1.
- NADP+ + L-Aspartate 4-semialdehyde + Orthophosphate <-> NADPH + H+ + 4-Phospho-L-aspartate in the inlasmic. L-Aspartate 4-semialdehyde + Orthophosphate + NADP+ <=> 4-Phospho-L-aspartate + NADPH + H+ (EC 1.2.1.11), encoded by WP_010874092.1.
- L-Aspartate + ATP <-> ADP + 4-Phospho-L-aspartate in the inlasmic. ATP + L-Aspartate <=> ADP + 4-Phospho-L-aspartate (EC 2.7.2.4), encoded by WP_010874158.1.
- L-Homoserine + NAD+ <-> L-Aspartate 4-semialdehyde + NADH + H+ in the inlasmic. L-Homoserine + NAD+ <=> L-Aspartate 4-semialdehyde + NADH + H+ (EC 1.1.1.3), encoded by WP_010873552.1.
- L-Aspartate 4-semialdehyde + Pyruvate -> (2S,4S)-4-Hydroxy-2,3,4,5-tetrahydrodipicolinate + H2O + H+ in the inlasmic. L-Aspartate 4-semialdehyde + Pyruvate => (2S,4S)-4-Hydroxy-2,3,4,5-tetrahydrodipicolinate + H2O (EC 4.3.3.7), encoded by WP_010874093.1.
- NADP+ + 2,3,4,5-Tetrahydrodipicolinate + H2O <-> (2S,4S)-4-Hydroxy-2,3,4,5-tetrahydrodipicolinate + NADPH + H+ in the inlasmic. 2,3,4,5-Tetrahydrodipicolinate + NADP+ + H2O <=> (2S,4S)-4-Hydroxy-2,3,4,5-tetrahydrodipicolinate + NADPH + H+ (EC 1.17.1.8), encoded by WP_010871272.1.
- 2,3,4,5-Tetrahydrodipicolinate + NAD+ + H2O <-> (2S,4S)-4-Hydroxy-2,3,4,5-tetrahydrodipicolinate + NADH + H+ in the inlasmic. 2,3,4,5-Tetrahydrodipicolinate + NAD+ + H2O <=> (2S,4S)-4-Hydroxy-2,3,4,5-tetrahydrodipicolinate + NADH + H+ (EC 1.17.1.8), encoded by WP_010871272.1.
- LL-2,6-Diaminoheptanedioate <-> meso-2,6-Diaminoheptanedioate in the inlasmic. LL-2,6-Diaminoheptanedioate <=> meso-2,6-Diaminoheptanedioate (EC 5.1.1.7), encoded by WP_010874266.1.
- UDP-N-acetylmuramoyl-L-alanyl-D-glutamate + ATP + meso-2,6-Diaminoheptanedioate -> ADP + UDP-N-acetylmuramoyl-L-alanyl-gamma-D-glutamyl-meso-2,6-diaminopimelate + Orthophosphate + H+ in the inlasmic. ATP + UDP-N-acetylmuramoyl-L-alanyl-D-glutamate + meso-2,6-Diaminoheptanedioate => ADP + Orthophosphate + UDP-N-acetylmuramoyl-L-alanyl-gamma-D-glutamyl-meso-2,6-diaminopimelate (EC 6.3.2.13), encoded by WP_010874039.1.
- UDP-N-acetylmuramoyl-L-alanyl-gamma-D-glutamyl-meso-2,6-diaminopimelate + ATP + D-Alanyl-D-alanine -> ADP + UDP-N-acetylmuramoyl-L-alanyl-D-glutamyl-6-carboxy-L-lysyl-D-alanyl-D-alanine + Orthophosphate + H+ in the inlasmic. ATP + UDP-N-acetylmuramoyl-L-alanyl-gamma-D-glutamyl-meso-2,6-diaminopimelate + D-Alanyl-D-alanine => ADP + Orthophosphate + UDP-N-acetylmuramoyl-L-alanyl-D-glutamyl-6-carboxy-L-lysyl-D-alanyl-D-alanine (EC 6.3.2.10), encoded by WP_010872794.1.
- (2R,3R)-3-Methylglutamyl-5-semialdehyde-N6-lysine -> H2O + L-Pyrrolysine in the inlasmic. (2R,3R)-3-Methylglutamyl-5-semialdehyde-N6-lysine => L-Pyrrolysine + H2O, no gene assigned.
- LL-2,6-Diaminoheptanedioate + 2-Oxoglutarate -> 2,3,4,5-Tetrahydrodipicolinate + L-Glutamate + H2O + H+ in the inlasmic. LL-2,6-Diaminoheptanedioate + 2-Oxoglutarate => 2,3,4,5-Tetrahydrodipicolinate + L-Glutamate + H2O (EC 2.6.1.83), encoded by WP_010873432.1 or WP_010873811.1 or WP_010871505.1.

Subsystem: Lysine biosynthesis